One subsystem of agita_genomic (mishakula-group/Dechloromonas_agitata_GSM), a genome-scale metabolic model of an organism or community that the file does not name: 30 reactions and 20 genes.
The model file names no subsystems; reactions are grouped by the subsystem or pathway that their identifiers have in BiGG, VMH, KEGG or MetaCyc, so a group may be only a fragment of its pathway.

1. L-Ornithine:2-oxo-acid aminotransferase, EC 2.6.1.13
   2-Oxoglutarate-c0 + Ornithine-c0 ⇌ L-Glutamate5-semialdehyde-c0 + L-Glutamate-c0  (cytosol)
   Genes: NZ_KI912532_1_2079632_2080759 or NZ_KI912532_1_2560438_2559278

2. ATP:L-glutamate 5-phosphotransferase, EC 2.7.2.11
   ATP-c0 + L-Glutamate-c0 ⇌ ADP-c0 + L-Glutamyl 5-phosphate-c0  (cytosol)
   Genes: NZ_KI912532_1_1714360_1713245

3. ATP:N-acetyl-L-glutamate 5-phosphotransferase, EC 2.7.2.8
   N-Acetyl-L-glutamate-c0 + ATP-c0 ⇌ n-acetylglutamyl-phosphate-c0 + ADP-c0  (cytosol)
   Genes: NZ_KI912532_1_1619350_1618481

4. N-acetyl-L-glutamate-5-semialdehyde:NADP+ 5-oxidoreductase (phosphrylating), EC 1.2.1.38
   2-Acetamido-5-oxopentanoate-c0 + NADP-c0 + Phosphate-c0 ⇌ n-acetylglutamyl-phosphate-c0 + H+-c0 + NADPH-c0  (cytosol)
   Genes: NZ_KI912532_1_2503428_2502493

5. 4-Guanidinobutanal:NAD+ 1-oxidoreductase, EC 1.2.1.54
   4-Guanidinobutanal-c0 + H2O-c0 + NAD-c0 ⇌ 4-Guanidinobutanoate-c0 + 2 H+-c0 + NADH-c0  (cytosol)
   Genes: NZ_KI912532_1_1338042_1336603 or NZ_KI912532_1_1972421_1970919

6. 2-oxo-5-Guanidinopentanoate carboxy-lyase, EC 4.1.1.75
   2-Oxo-5-guanidinopentanoate-c0 + H+-c0 → CO2-c0 + 4-Guanidinobutanal-c0  (cytosol)
   Genes: NZ_KI912532_1_2337669_2335999

7. L-glutamate-5-semialdehyde:NADP+ 5-oxidoreductase (phosphorylating), EC 1.2.1.41
   L-Glutamyl 5-phosphate-c0 + H+-c0 + NADPH-c0 → L-Glutamate5-semialdehyde-c0 + NADP-c0 + Phosphate-c0  (cytosol)
   Genes: NZ_KI912532_1_341802_343052

8. Succinate-semialdehyde:NADP+ oxidoreductase, EC 1.2.1.79
   H2O-c0 + NADP-c0 + 4-Oxobutanoate-c0 → 2 H+-c0 + NADPH-c0 + Succinate-c0  (cytosol)
   Genes: NZ_KI912532_1_1338042_1336603

9. L-1-Pyrroline-3-hydroxy-5-carboxylate:NAD+ oxidoreductase, EC 1.2.1.88, 1.5.1.12
   3-Hydroxy-L-1-pyrroline-5-carboxylate-c0 + 2 H2O-c0 + NAD-c0 ⇌ 4-Hydroxy-L-glutamate-c0 + H+-c0 + NADH-c0  (cytosol)
   Genes: NZ_KI912532_1_2922959_2919417

10. L-erythro-4-Hydroxyglutamate:NAD+ oxidoreductase, EC 1.5.5.2
   4-Hydroxy-L-glutamate-c0 + 2 H+-c0 + NADH-c0 ⇌ L-4-Hydroxyglutamatesemialdehyde-c0 + H2O-c0 + NAD-c0  (cytosol)
   Genes: NZ_KI912532_1_2922959_2919417

11. hydrogen-carbonate:L-glutamine amido-ligase (ADP-forming, carbamate-phosphorylating), EC 6.3.5.5, 2.7.2.9
   2 ATP-c0 + L-Glutamine-c0 + H2O-c0 + H2CO3-c0 → 2 ADP-c0 + Carbamoylphosphate-c0 + L-Glutamate-c0 + 2 H+-c0 + Phosphate-c0  (cytosol)
   Genes: NZ_KI912532_1_33370_30170 and NZ_KI912532_1_34528_33422

12. Carbamoyl-phosphate:L-ornithine carbamoyltransferase, EC 2.1.3.3
   Carbamoylphosphate-c0 + Ornithine-c0 → Citrulline-c0 + H+-c0 + Phosphate-c0  (cytosol)

13. S-adenosylmethioninamine:cadaverine 3-aminopropyltransferase, EC 2.5.1.16
   Cadaverine-c0 + S-Adenosylmethioninamine-c0 ⇌ 5-Methylthioadenosine-c0 + H+-c0 + Aminopropylcadaverine-c0  (cytosol)
   Genes: NZ_KI912532_1_1346799_1348259

14. S-methyl-5'-thioadenosine:phosphate S-methyl-5-thio-alpha-D-ribosyl-transferase, EC 2.4.2.28
   5-Methylthioadenosine-c0 + Phosphate-c0 ⇌ methylthioribose-1-phosphate-c0 + Adenine-c0  (cytosol)
   Genes: NZ_KI912532_1_2317037_2317753

15. 5-Methylthio-5-deoxy-D-ribose-1-phosphate ketol-isomerase, EC 5.3.1.23
   methylthioribose-1-phosphate-c0 ⇌ methylthioribulose-1-phosphate-c0  (cytosol)
   Genes: NZ_KI912532_1_1819393_1818320

16. L-Proline:NAD+ 5-oxidoreductase, EC 1.5.1.2
   3,4-Dihydro-2H-Pyrrole-2-carboxylate-c0 + 2 H+-c0 + NADH-c0 → NAD-c0 + L-Proline-c0  (cytosol)

17. (S)-1-pyrroline-5-carboxylate:NAD+ oxidoreductase, EC 1.2.1.88, 1.5.1.12
   3,4-Dihydro-2H-Pyrrole-2-carboxylate-c0 + 2 H2O-c0 + NAD-c0 → L-Glutamate-c0 + H+-c0 + NADH-c0  (cytosol)
   Genes: NZ_KI912532_1_2922959_2919417 Closed in the default model.

18. acetyl-CoA:L-glutamate N-acetyltransferase, EC 2.3.1.1
   Acetyl-CoA-c0 + L-Glutamate-c0 → N-Acetyl-L-glutamate-c0 + CoA-c0 + H+-c0  (cytosol)
   Genes: NZ_KI912532_1_1700245_1701468 or NZ_KI912532_1_307724_306435

19. N-succinyl-L-glutamate 5-semialdehyde:NAD+ oxidoreductase, EC 1.2.1.71
   H2O-c0 + NAD-c0 + N-Succinyl-L-glutamate 5-semialdehyde-c0 ⇌ 2 H+-c0 + NADH-c0 + N-Succinyl-L-glutamate-c0  (cytosol)

20. carbamoyl-phosphate:N2-succinyl-L-ornithine carbamoyltransferase, EC 2.1.3.11
   Carbamoylphosphate-c0 + H+-c0 + N2-Succinyl-L-ornithine-c0 ⇌ N-Succinyl-L-citrulline + Phosphate-c0  (cytosol)

21. carboxyspermidine:NADP+ oxidoreductase, EC 1.5.1.-, 1.5.1.43
   L-Aspartate4-semialdehyde-c0 + H+-c0 + NADPH-c0 + Putrescine-c0 ⇌ Carboxyspermidine-c0 + H2O-c0 + NADP-c0  (cytosol)

22. carboxyspermidine carboxy-lyase (spermidine-forming), EC 4.1.1.-, 4.1.1.96
   Carboxyspermidine-c0 + H+-c0 → CO2-c0 + Spermidine-c0  (cytosol)

23. Succinate-semialdehyde:NAD+ oxidoreductase, EC 1.2.1.24
   H2O-c0 + NAD-c0 + 4-Oxobutanoate-c0 → 2 H+-c0 + NADH-c0 + Succinate-c0  (cytosol)
   Genes: NZ_KI912532_1_1338042_1336603 or NZ_KI912532_1_1972421_1970919 Closed in the default model.

24. 4-aminobutanal:NAD+ 1-oxidoreductase, EC 1.2.1.3, 1.1.1.70
   4-Aminobutanal-c0 + H2O-c0 + NAD-c0 → GABA-c0 + 2 H+-c0 + NADH-c0  (cytosol)
   Genes: NZ_KI912532_1_1338042_1336603 or NZ_KI912532_1_1972421_1970919

25. 4-aminobutanoate:2-oxoglutarate aminotransferase, EC 2.6.1.19
   GABA-c0 + 2-Oxoglutarate-c0 ⇌ L-Glutamate-c0 + 4-Oxobutanoate-c0  (cytosol)

26. N2-succinyl-L-ornithine:2-oxoglutarate 5-aminotransferase, EC 2.6.1.81
   2-Oxoglutarate-c0 + N2-Succinyl-L-ornithine-c0 ⇌ L-Glutamate-c0 + N-Succinyl-L-glutamate 5-semialdehyde-c0  (cytosol)
   Genes: NZ_KI912532_1_2079638_2080795

27. L-erythro-4-Hydroxyglutamate:2-oxoglutarate aminotransferase, EC 2.6.1.1, 2.6.1.57, 2.6.1.27
   2-Oxoglutarate-c0 + L-erythro-4-Hydroxyglutamate-c0 ⇌ (2R)-2-hydroxy-4-oxopentanedioate + L-Glutamate-c0  (cytosol)
   Genes: NZ_KI912532_1_2686672_2685488

28. 4-Guanidinobutanamide amidohydrolase, EC 3.5.1.4
   4-Guanidinobutanamide-c0 + H2O-c0 → 4-Guanidinobutanoate-c0 + NH3-c0  (cytosol)
   Genes: NZ_KI912532_1_766202_764763

29. L-1-Pyrroline-3-hydroxy-5-carboxylate:NADP+ oxidoreductase, EC 1.2.1.88, 1.5.1.12
   3-Hydroxy-L-1-pyrroline-5-carboxylate-c0 + 2 H2O-c0 + NADP-c0 → 4-Hydroxy-L-glutamate-c0 + H+-c0 + NADPH-c0  (cytosol)
   Genes: NZ_KI912532_1_2922959_2919417 Closed in the default model.

30. putrescine:2-oxoglutarate aminotransferase, EC 2.6.1.82
   2-Oxoglutarate-c0 + Putrescine-c0 → 4-Aminobutanal-c0 + L-Glutamate-c0  (cytosol)
   Genes: NZ_KI912532_1_2079632_2080759

Genes: NZ_KI912532_1_1714360_1713245, NZ_KI912532_1_1700245_1701468, NZ_KI912532_1_307724_306435, NZ_KI912532_1_33370_30170, NZ_KI912532_1_34528_33422, NZ_KI912532_1_2079632_2080759, NZ_KI912532_1_2560438_2559278, NZ_KI912532_1_2922959_2919417, NZ_KI912532_1_1338042_1336603, NZ_KI912532_1_1972421_1970919, NZ_KI912532_1_2317037_2317753, NZ_KI912532_1_1619350_1618481, NZ_KI912532_1_2337669_2335999, NZ_KI912532_1_766202_764763, NZ_KI912532_1_341802_343052, NZ_KI912532_1_2503428_2502493, NZ_KI912532_1_2079638_2080795, NZ_KI912532_1_1819393_1818320, NZ_KI912532_1_1346799_1348259, NZ_KI912532_1_2686672_2685488

Subsystem: Arginine and proline metabolism